One subsystem of AGORA2 Escherichia coli P0305260 12, a genome-scale metabolic model of Escherichia coli P0305260 12, version 2.01: 18 reactions and 16 genes.

- D-Fructose 1-phosphate <-> Dihydroxyacetone phosphate + D-Glyceraldehyde in the cytosol. D-Fructose 1-Phosphate D-Glyceraldehyde-3-Phosphate-Lyase (EC 4.1.2.13), encoded by ECP030526012_RS15850.
- L-Fuculose 1-phosphate <-> Dihydroxyacetone phosphate + (S)-lactaldehyde in the cytosol. L-fuculose 1-phosphate aldolase (EC 4.1.2.17), encoded by ECP030526012_RS15185.
- L-Rhamnulose 1-phosphate <-> Dihydroxyacetone phosphate + (S)-lactaldehyde in the cytosol. Rhamnulose-1-phosphate aldolase (EC 4.1.2.19), encoded by ECP030526012_RS20980.
- L-fucose <-> L-fuculose in the cytosol. L-fucose isomerase (EC 5.3.1.25), encoded by ECP030526012_RS15195.
- ATP + L-fuculose -> ADP + L-Fuculose 1-phosphate + H+ in the cytosol. L-fuculokinase (EC 2.7.1.51), encoded by ECP030526012_RS15200.
- ATP + D-Mannose -> ADP + H+ + D-Mannose 6-phosphate in the cytosol. Hexokinase (D-Mannose:ATP) (EC 2.7.1.1, 2.7.1.7), no gene assigned.
- D-Mannose 6-phosphate <-> D-Fructose 6-phosphate in the cytosol. Mannose-6-Phosphate Isomerase (EC 5.3.1.8), encoded by ECP030526012_RS11500 or ECP030526012_RS08855.
- D-Mannitol 1-phosphate + NAD+ <-> D-Fructose 6-phosphate + H+ + NADH in the cytosol. mannitol-1-phosphate 5-dehydrogenase (EC 1.1.1.17), encoded by ECP030526012_RS19355.
- NAD+ + D-Sorbitol 6-phosphate <-> D-Fructose 6-phosphate + H+ + NADH in the cytosol. sorbitol-6-phosphate dehydrogenase (EC 1.1.1.140), encoded by ECP030526012_RS14695.
- D-Mannose 1-phosphate <-> D-Mannose 6-phosphate in the cytosol. Phosphomannomutase (EC 5.4.2.8), encoded by ECP030526012_RS11495.
- GDP + H+ + D-Mannose 1-phosphate -> GDP-alpha-D-mannose(2-) + phosphate in the cytosol. Mannose-1-Phosphate Guanylyltransferase (GDP) (EC 2.7.7.22), encoded by ECP030526012_RS11500.
- GDP-alpha-D-mannose(2-) -> GDP-4-dehydro-6-deoxy-alpha-D-mannose(2-) + H2O in the cytosol. GDP-D-Mannose Dehydratase (EC 4.2.1.47), encoded by ECP030526012_RS11520.
- GDP-4-dehydro-6-deoxy-alpha-D-mannose(2-) + H+ + NADPH -> GDP-L-fucose(2-) + NADP+ in the cytosol. GDP-L-Fucose Synthase (EC 1.1.1.271), encoded by ECP030526012_RS11515.
- H2O + mannotriose (beta-1,4) <-> D-Galactose + Melibiose in the cytosol. Alpha-galactosidase (EC 3.2.1.22), encoded by ECP030526012_RS22130.
- L-Rhamnose <-> L-Rhamnulose in the cytosol. L-rhamnose isomerase (EC 5.3.1.14), encoded by ECP030526012_RS20985.
- ATP + L-Rhamnulose -> ADP + H+ + L-Rhamnulose 1-phosphate in the cytosol. rhamnulokinase (EC 2.7.1.5), encoded by ECP030526012_RS20990.
- D-glucose <-> D-Fructose in the cytosol. xylose isomerase (EC 5.3.1.5), encoded by ECP030526012_RS19150.
- ATP + D-Fructose -> ADP + D-Fructose 6-phosphate + H+ in the cytosol. Hexokinase (D-Fructose:ATP) (EC 2.7.1.1, 2.7.1.4), no gene assigned.

Genes: ECP030526012_RS15850, ECP030526012_RS15195, ECP030526012_RS15200, ECP030526012_RS15185, ECP030526012_RS11515, ECP030526012_RS11520, ECP030526012_RS19355, ECP030526012_RS11500, ECP030526012_RS08855, ECP030526012_RS22130, ECP030526012_RS11495, ECP030526012_RS20985, ECP030526012_RS20990, ECP030526012_RS20980, ECP030526012_RS14695, ECP030526012_RS19150

Subsystem: Fructose and mannose metabolism